One subsystem of AGORA2 Shigella flexneri 2a str 301, a genome-scale metabolic model of Shigella flexneri 2a str 301, version 2.01: 10 reactions and 11 genes.

1. 4-hydroxy-tetrahydrodipicolinate synthase
   L-Aspartate 4-semialdehyde + Pyruvate ⇌ 4-hydroxy-tetrahydrodipicolinate + H2O + H+  (cytosol)
   Genes: 198214.7.3014.peg

2. 4-hydroxy-tetrahydrodipicolinate reductase
   4-hydroxy-tetrahydrodipicolinate + H+ + NADH ⇌ H2O + NAD+ + 2,3,4,5-Tetrahydrodipicolinate  (cytosol)
   Genes: 198214.7.31.peg

3. tetrahydrodipicolinate succinylase, EC 2.3.1.117
   H2O + Succinyl-CoA + 2,3,4,5-Tetrahydrodipicolinate → CoA + N-Succinyl-2-L-amino-6-oxoheptanedioate  (cytosol)
   Genes: 198214.7.176.peg

4. succinyldiaminopimelate transaminase, EC 2.6.1.17
   2-Oxoglutarate + N-Succinyl-LL-2,6-diaminoheptanedioate ⇌ L-glutamate + N-Succinyl-2-L-amino-6-oxoheptanedioate  (cytosol)
   Genes: 198214.7.3988_8.peg

5. N-acetyl-L,L-diaminopimelate deacetylase, EC 3.5.1.47
   H2O + N6-Acetyl-LL-2,6-diaminoheptanedioate ⇌ LL-2,6-Diaminoheptanedioate + Acetate  (cytosol)
   Genes: 198214.7.4584_17.peg

6. diaminopimelate epimerase, EC 5.1.1.7
   LL-2,6-Diaminoheptanedioate ⇌ meso-2,6-Diaminoheptanedioate  (cytosol)
   Genes: dapF

7. diaminopimelate decarboxylase, EC 4.1.1.20
   meso-2,6-Diaminoheptanedioate + H+ → CO2 + L-lysine  (cytosol)
   Genes: 198214.7.2686_21.peg or 198214.7.4601_22.peg

8. Lysine 2,3-aminomutase (EC 5.4.3.2)
   L-lysine ⇌ (3S)-3,6-Diaminohexanoate  (cytosol)
   Genes: yjeK

9. lysine decarboxylase, EC 4.1.1.18
   H+ + L-lysine → 1,5-Diaminopentane + CO2  (cytosol)
   Genes: ldcC

10. succinyl-diaminopimelate desuccinylase, EC 3.5.1.18
   H2O + N-Succinyl-LL-2,6-diaminoheptanedioate → LL-2,6-Diaminoheptanedioate + Succinate  (cytosol)
   Genes: 198214.7.3006.peg

Subsystem: Lysine metabolism